One subsystem of 1655.52 (emmamglass/PATHGENN), a genome-scale metabolic model of Actinomyces naeslundii: 32 reactions.
The model file names no subsystems; reactions are grouped by the subsystem or pathway that their identifiers have in BiGG, VMH, KEGG or MetaCyc, so a group may be only a fragment of its pathway.

1. Nicotinamide acid uptake
   Nicotinamide [extracellular] → Nicotinamide [cytosol]

2. Pyridoxine active transporter
   Pyridoxol [extracellular] + H2O [cytosol] + ATP [cytosol] → ADP [cytosol] + Phosphate [cytosol] + H+ [cytosol] + Pyridoxol [cytosol]

3. Potassium uptake, EC 1.A.1.-.-
   K+ [extracellular] → K+ [cytosol]

4. L-methionine transport via diffusion (extracellular to periplasm)
   L-Methionine [extracellular] → L-Methionine [cytosol]

5. cobalt (Co+2) transport via diffusion (extracellular to periplasm)
   Co2+ [extracellular] → Co2+ [cytosol]

6. L-leucine transport via diffusion (extracellular to periplasm)
   L-Leucine [extracellular] → L-Leucine [cytosol]

7. L-cysteine transport via diffusion (extracellular to periplasm)
   L-Cysteine [extracellular] → L-Cysteine [cytosol]

8. L-lysine transport via diffusion (extracellular to periplasm)
   L-Lysine [extracellular] → L-Lysine [cytosol]

9. Folate Transport (Plastidial Membrane)
   Folate [extracellular] → Folate [cytosol]

10. L-isoleucine transport via diffusion (extracellular to periplasm)
   L-Isoleucine [extracellular] → L-Isoleucine [cytosol]

11. manganese transport in via permease (no H+)
   Mn2+ [extracellular] → Mn2+ [cytosol]

12. tryptophan uptake
   L-Tryptophan [extracellular] → L-Tryptophan [cytosol]

13. calcium (Ca+2) transport via diffusion (extracellular to periplasm)
   Ca2+ [extracellular] → Ca2+ [cytosol]

14. Pantothenate transport via diffusion (extracellular to periplasm)
   PAN [extracellular] → PAN [cytosol]

15. magnesium transport in/out via permease (no H+), EC 1.A.35.-.-
   Mg [extracellular] → Mg [cytosol]

16. L-arginine transport via diffusion (extracellular to periplasm)
   L-Arginine [extracellular] → L-Arginine [cytosol]

17. chloride (Cl-1) transport via diffusion (extracellular to periplasm)
   Cl- [extracellular] → Cl- [cytosol]

18. Riboflavin permease
   Riboflavin [extracellular] → Riboflavin [cytosol]

19. L-threonine transport via diffusion (extracellular to periplasm)
   L-Threonine [extracellular] → L-Threonine [cytosol]

20. phosphate transport via diffusion (extracellular to periplasm)
   Phosphate [extracellular] → Phosphate [cytosol]

21. L-tyrosine transport via diffusion (extracellular to periplasm)
   L-Tyrosine [extracellular] → L-Tyrosine [cytosol]

22. TRANS-RXN0-240.cp
   BIOT [extracellular] → BIOT [cytosol]

23. aspartate-glutamate peroxisomal shuttle
   L-Glutamate [extracellular] + L-Aspartate [extracellular] → L-Glutamate [cytosol] + L-Aspartate [cytosol]

24. Na+/Proline-L Symporter
   L-Proline [extracellular] + Na+ [extracellular] → L-Proline [cytosol] + Na+ [cytosol]

25. Na+ Glutamine symporter
   L-Glutamine [extracellular] + Na+ [extracellular] → L-Glutamine [cytosol] + Na+ [cytosol]

26. L-serine via sodium symport (periplasm)
   L-Serine [extracellular] + Na+ [extracellular] → L-Serine [cytosol] + Na+ [cytosol]

27. L-phenylalanine transport via diffusion (extracellular to periplasm)
   L-Phenylalanine [extracellular] → L-Phenylalanine [cytosol]

28. L-histidine transport via diffusion (extracellular to periplasm)
   L-Histidine [extracellular] → L-Histidine [cytosol]

29. Trans-Rxnbwi-115362.Ce.Maizeexp.Gly_Gly
   Glycine [extracellular] → Glycine [cytosol]

30. glucose transport via diffusion (extracellular to periplasm)
   D-Glucose [extracellular] → D-Glucose [cytosol]

31. L-Valine Transport In Via Sodium Symport
   L-Valine [extracellular] + Na+ [extracellular] → L-Valine [cytosol] + Na+ [cytosol]

32. Trans-Rxnbwi-115362.Ce.Maizeexp.Asn_Asn
   L-Asparagine [extracellular] → L-Asparagine [cytosol]

Subsystem: Transport